# Cardiolipin Biosynthesis CL(a-13:0/i-14:0/a-17:0/18:0) (PW591593)

Organism: Bos taurus
Category: Metabolic
Propagated by homology from PW397799

## Summary
Cardiolipin (CL) is an important component of the inner mitochondrial membrane where it constitutes about 20% of the total lipid composition. It is essential for the optimal function of numerous enzymes that are involved in mitochondrial energy metabolism (Wikipedia). Cardiolipin biosynthesis occurs mainly in the mitochondria, but there also exists an alternative synthesis route for CDP-diacylglycerol that takes place in the endoplasmic reticulum. This second route may supplement this pathway. All membrane-localized enzymes are coloured dark green in the image. First, dihydroxyacetone phosphate (or glycerone phosphate) from glycolysis is used by the cytosolic enzyme glycerol-3-phosphate dehydrogenase [NAD(+)] to synthesize sn-glycerol 3-phosphate. Second, the mitochondrial outer membrane enzyme glycerol-3-phosphate acyltransferase esterifies an acyl-group to the sn-1 position of sn-glycerol 3-phosphate to form 1-acyl-sn-glycerol 3-phosphate (lysophosphatidic acid or LPA). Third, the enzyme 1-acyl-sn-glycerol-3-phosphate acyltransferase converts LPA into phosphatidic acid (PA or 1,2-diacyl-sn-glycerol 3-phosphate) by esterifying an acyl-group to the sn-2 position of the glycerol backbone. PA is then transferred to the inner mitochondrial membrane to continue cardiolipin synthesis. Fourth, magnesium-dependent phosphatidate cytidylyltransferase catalyzes the conversion of PA into CDP-diacylglycerol. Fifth, CDP-diacylglycerol--glycerol-3-phosphate 3-phosphatidyltransferase synthesizes phosphatidylglycerophosphate (PGP). Sixth, phosphatidylglycerophosphatase and protein-tyrosine phosphatase dephosphorylates PGP to form phosphatidylglycerol (PG). Last, cardiolipin synthase catalyzes the synthesis of cardiolipin by transferring a phosphatidyl group from a second CDP-diacylglycerol to PG. It requires a divalent metal cation cofactor.

## Proteins
Glycerol-3-phosphate dehydrogenase [NAD(+)], cytoplasmic (GPD1, Q5EA88); Glycerol-3-phosphate dehydrogenase [NAD(+)], cytoplasmic (GPD1, Q2HJE6); Phosphatidate cytidylyltransferase 2 (CDS2, A0JNC1); CDP-diacylglycerol--glycerol-3-phosphate 3-phosphatidyltransferase, mitochondrial (PGS1, Q2KJ28); Glycerol-3-phosphate acyltransferase; 1-Acyl-sn-glycerol-3-phosphate acyltransferase epsilon; Phosphatidylglycerophosphatase and protein-tyrosine phosphatase 1; Cardiolipin synthase

## Genes in the diagram
GPAM, AGPAT4, PTPMT1, CRLS1

## Metabolites
Anteisotridecanoyl-CoA; CDP-DG(a-13:0/i-14:0); Coenzyme A; Cytidine monophosphate; Cytidine triphosphate; Dihydroxyacetone phosphate; Glycerol 3-phosphate; Hydrogen Ion; Isotetradecanoyl-CoA; LysoPA(a-13:0/0:0); NAD; NADH; PA(a-13:0/i-14:0); PG(16:0/16:0); PGP(a-13:0/i-14:0); Phosphate; Pyrophosphate; Water

## Reactions among these elements
1. Dihydroxyacetone phosphate + NADH => Glycerol 3-phosphate + NAD; enzyme: Glycerol-3-phosphate dehydrogenase [NAD(+)], cytoplasmic (GPD1)
2. Anteisotridecanoyl-CoA + Glycerol 3-phosphate => Coenzyme A + LysoPA(a-13:0/0:0); enzyme: Glycerol-3-phosphate acyltransferase
3. LysoPA(a-13:0/0:0) + Isotetradecanoyl-CoA => PA(a-13:0/i-14:0) + Coenzyme A; enzyme: 1-Acyl-sn-glycerol-3-phosphate acyltransferase epsilon
4. Cytidine triphosphate + PA(a-13:0/i-14:0) => Pyrophosphate + CDP-DG(a-13:0/i-14:0); enzyme: Phosphatidate cytidylyltransferase 2
5. CDP-DG(a-13:0/i-14:0) + Glycerol 3-phosphate => PGP(a-13:0/i-14:0) + Cytidine monophosphate; enzyme: CDP-diacylglycerol--glycerol-3-phosphate 3-phosphatidyltransferase, mitochondrial